iMK_draft04 (jdtibochab/sensitivityAnalysis): Biosynthesis of steroids: Steroid synthesis
Organism: an organism or community that the file does not name
7 reactions and 6 genes.
The model file names no subsystems; reactions are grouped by the subsystem or pathway that their identifiers have in BiGG, VMH, KEGG or MetaCyc, so a group may be only a fragment of its pathway.

reaction | equation | compartment | EC | gene rule | PMID
Cycloartenol synthase | S Squalene 2 3 epoxide C30H50O ⇌ Cycloartenol | cytosol | 5.4.99.8 | CylT012321-RA | -
Cycloeucalenol cycloisomerase | Cycloeucalenol ⇌ Obtusifoliol | cytosol | 5.5.1.9 | CylT002546-RA | -
Obtusifoliol,NADPH:oxygen oxidoreductase (14-methyl cleaving) | 2 H+ + 3 NADPH + 3 O2 + Obtusifoliol → 4alpha-Methyl-5alpha-ergosta-8,14,24(28)-trien-3beta-ol + Formate + 4 H2O + 3 NADP+ | cytosol | 1.14.13.70 | CylT014448-RA | -
4alpha-methyl-5alpha-ergosta-8,14,24(28)-trien-3beta-ol reductase | 4alpha-Methyl-5alpha-ergosta-8,14,24(28)-trien-3beta-ol + H+ + NADPH ⇌ 4alpha-Methylfecosterol + NADP+ | cytosol | 1.3.1.70 | CylT021609-RA or CylT022854-RA | -
Presqualene-diphosphate synthase | 2 Farnesyl diphosphate → Diphosphate + Presqualene diphosphate | cytosol | 2.5.1.103, 2.5.1.21, 2.5.1.96 | CylT010224-RA | -
Squalene synthase | H+ + NADPH + Presqualene diphosphate → Diphosphate + NADP+ + Squalene C30H50 | cytosol | 1.3.1.96, 2.5.1.21 | CylT010224-RA | -
5,7,22,24(28)-Ergostatetraenol reductase (delta24(24(1))-sterol reductase) | Ergosta 5 7 22 24 28 tetraen 3beta ol C28H42O + H+ + NADPH → Ergosterol C28H44O + NADP+ | cytosol | - | CylT021609-RA or CylT022854-RA | -

Genes: CylT012321-RA, CylT002546-RA, CylT014448-RA, CylT010224-RA, CylT021609-RA, CylT022854-RA